A KEGG organism pathway
Organism: Rhodococcus sp. H-CA8f (Prokaryotes > Bacteria > Actinomycetota > Rhodococcus)
The steps and any description are KEGG's general ones. This genome's genes are matched to them by orthology.
Only part of this genome's gene assignments is listed here.

Reaction sequence 1:
Step 1: L-Glutamate => 4-Aminobutanoate. L-Glutamate <=> 4-Aminobutanoate + CO2 (R00261, EC 4.1.1.15). Catalysed by glutamate decarboxylase: CPI83_12575.
Step 2: 4-Aminobutanoate <=> Succinate semialdehyde. 4-Aminobutanoate + 2-Oxoglutarate <=> Succinate semialdehyde + L-Glutamate (R01648, EC 2.6.1.19). Catalysed by 4-aminobutyrate aminotransferase / (S)-3-amino-2-methylpropionate transaminase / 5-aminovalerate transaminase: gabT (CPI83_02390), gabT (CPI83_25975).
Step 3: Succinate semialdehyde => Succinate. Succinate semialdehyde + NAD+ + H2O <=> Succinate + NADH + H+ (R00713, EC 1.2.1.16). Catalysed by succinate-semialdehyde dehydrogenase / glutarate-semialdehyde dehydrogenase: CPI83_04210, CPI83_08065, CPI83_25970, CPI83_28430. Alternatively: Succinate semialdehyde + NADP+ + H2O <=> Succinate + NADPH + H+ (R00714, EC 1.2.1.16, 1.2.1.79). Catalysed by succinate-semialdehyde dehydrogenase / glutarate-semialdehyde dehydrogenase: CPI83_04210, CPI83_08065, CPI83_25970, CPI83_28430.

Further reactions:
  L-Glutamate <=> Ammonia + 2-Oxoglutarate. L-Glutamate + NAD+ + H2O <=> 2-Oxoglutarate + Ammonia + NADH + H+ (R00243, EC 1.4.1.2). Catalysed by glutamate dehydrogenase: CPI83_04710, CPI83_11065.
  L-Glutamate <=> Ammonia + 2-Oxoglutarate. L-Glutamate + NADP+ + H2O <=> 2-Oxoglutarate + Ammonia + NADPH + H+ (R00248, EC 1.4.1.13, 1.4.1.4). Catalysed by glutamate dehydrogenase (NADP+): CPI83_10990; glutamate synthase (NADPH) large chain: CPI83_01850, CPI83_13335, CPI83_28630; glutamate synthase (NADPH) small chain: gltD (CPI83_13340), gltD (CPI83_28625).
  L-Glutamine + 2-Oxoglutarate => L-Glutamate. 2 L-Glutamate + NADP+ <=> L-Glutamine + 2-Oxoglutarate + NADPH + H+ (R00114, EC 1.4.1.13). Catalysed by glutamate synthase (NADPH) large chain: CPI83_01850, CPI83_13335, CPI83_28630; glutamate synthase (NADPH) small chain: gltD.
  L-Glutamate => L-Glutamine. ATP + L-Glutamate + Ammonia <=> ADP + Orthophosphate + L-Glutamine (R00253, EC 6.3.1.2). Catalysed by glutamine synthetase: CPI83_03085, CPI83_04775, CPI83_11000, CPI83_12010, glnA (CPI83_12155).
  L-Glutamine => Ammonia + L-Glutamate. L-Glutamine + H2O <=> L-Glutamate + Ammonia (R00256, EC 3.5.1.2, 6.3.5.5). Catalysed by glutaminase: glsA (CPI83_15735); carbamoyl-phosphate synthase large subunit: carB (CPI83_15050); carbamoyl-phosphate synthase small subunit: CPI83_15055; phosphoribosylformylglycinamidine synthase subunit PurQ / glutaminase: CPI83_24010.
  L-Glutamine => Carbamoyl phosphate. 2 ATP + L-Glutamine + HCO3- + H2O <=> 2 ADP + Orthophosphate + L-Glutamate + Carbamoyl phosphate (R00575, EC 6.3.5.5). Catalysed by carbamoyl-phosphate synthase large subunit: carB; carbamoyl-phosphate synthase small subunit: CPI83_15055.
  L-Glutamine => D-Glucosamine 6-phosphate. L-Glutamine + D-Fructose 6-phosphate <=> L-Glutamate + D-Glucosamine 6-phosphate (R00768, EC 2.6.1.16). Catalysed by glutamine---fructose-6-phosphate transaminase (isomerizing): glmS (CPI83_19665).
  L-Glutamine => 5-Phosphoribosylamine. 5-Phosphoribosylamine + Diphosphate + L-Glutamate <=> L-Glutamine + 5-Phospho-alpha-D-ribose 1-diphosphate + H2O (R01072, EC 2.4.2.14). Catalysed by amidophosphoribosyltransferase: CPI83_06085.
  (S)-1-Pyrroline-5-carboxylate <=> L-Glutamate. (S)-1-Pyrroline-5-carboxylate + NAD+ + 2 H2O <=> L-Glutamate + NADH + H+ (R00707, EC 1.2.1.88). Catalysed by 1-pyrroline-5-carboxylate dehydrogenase: pruA (CPI83_06750).
  (S)-1-Pyrroline-5-carboxylate <=> L-Glutamate. (S)-1-Pyrroline-5-carboxylate + NADP+ + 2 H2O <=> L-Glutamate + NADPH + H+ (R00708, EC 1.2.1.88). Catalysed by 1-pyrroline-5-carboxylate dehydrogenase: pruA.
  L-Alanine <=> Pyruvate. L-Alanine + 2-Oxoglutarate <=> Pyruvate + L-Glutamate (R00258, EC 2.6.1.2). Catalysed by alanine-synthesizing transaminase: CPI83_22520, CPI83_24005.
  Pyruvate => L-Alanine. L-Alanine + NAD+ + H2O <=> Pyruvate + Ammonia + NADH + H+ (R00396, EC 1.4.1.1). Catalysed by alanine dehydrogenase: ald (CPI83_24875).
  L-Aspartate => Oxaloacetate. L-Aspartate + H2O + Oxygen <=> Oxaloacetate + Ammonia + Hydrogen peroxide (R00357, EC 1.4.3.16). Catalysed by L-aspartate oxidase: CPI83_12860.
  L-Asparagine => L-Aspartate. L-Asparagine + H2O <=> L-Aspartate + Ammonia (R00485, EC 3.5.1.1). Catalysed by L-asparaginase: CPI83_02000.
  L-Aspartate => Fumarate. L-Aspartate <=> Fumarate + Ammonia (R00490, EC 4.3.1.1). Catalysed by aspartate ammonia-lyase: aspA (CPI83_02010), aspA (CPI83_04015).
  L-Aspartate <=> D-Aspartate (R00491, EC 5.1.1.13). Catalysed by aspartate racemase: CPI83_02835.
  L-Aspartate <=> L-Asparagine. ATP + L-Aspartate + L-Glutamine + H2O <=> AMP + Diphosphate + L-Asparagine + L-Glutamate (R00578, EC 6.3.5.4). Catalysed by asparagine synthase (glutamine-hydrolysing): asnB (CPI83_12255).
  L-Aspartate => N6-(1,2-Dicarboxyethyl)-AMP. GTP + IMP + L-Aspartate <=> GDP + Orthophosphate + N6-(1,2-Dicarboxyethyl)-AMP (R01135, EC 6.3.4.4). Catalysed by adenylosuccinate synthase: CPI83_05000, CPI83_22040.
  N6-(1,2-Dicarboxyethyl)-AMP => Fumarate. N6-(1,2-Dicarboxyethyl)-AMP <=> Fumarate + AMP (R01083, EC 4.3.2.2). Catalysed by adenylosuccinate lyase: CPI83_24120.
  L-Aspartate => N-Carbamoyl-L-aspartate. Carbamoyl phosphate + L-Aspartate <=> Orthophosphate + N-Carbamoyl-L-aspartate (R01397, EC 2.1.3.2). Catalysed by aspartate carbamoyltransferase catalytic subunit: CPI83_15070.
  L-Aspartate => N-(L-Arginino)succinate. ATP + L-Citrulline + L-Aspartate <=> AMP + Diphosphate + N-(L-Arginino)succinate (R01954, EC 6.3.4.5). Catalysed by argininosuccinate synthase: CPI83_13630.
  N-(L-Arginino)succinate => Fumarate. N-(L-Arginino)succinate <=> Fumarate + L-Arginine (R01086, EC 4.3.2.1). Catalysed by argininosuccinate lyase: argH (CPI83_13635).

Name of this pathway: Alanine, aspartate and glutamate metabolism - Rhodococcus sp. H-CA8f
KEGG pathway rhoh00250
Class: Metabolism > Amino acid metabolism

Modules complete in this genome:
  GABA (gamma-Aminobutyrate) shunt (M00027)
